One subsystem of Gut microbiome atlas model msp_0586, a genome-scale metabolic model of [Clostridium] sp. CAG:343 (metagenomic species pangenome msp_0586): 11 reactions.
The model file names no subsystems; reactions are grouped by the subsystem or pathway that their identifiers have in BiGG, VMH, KEGG or MetaCyc, so a group may be only a fragment of its pathway.

1. Acetyl-CoA:acetyl-CoA C-acetyltransferase, EC 2.3.1.16, 2.3.1.9
   CoA + Acetoacetyl-CoA -> 2 Acetyl-CoA  (cytosol)

2. Palmitoyl-CoA:oxygen 2-oxidoreductase, EC 1.3.3.6, 1.3.99.3, 1.3.99.13, 1.3.99.-
   FADH2 + (2E)-Hexadecenoyl-CoA -> FAD + Palmitoyl-CoA  (cytosol)

3. (S)-3-Hydroxybutanoyl-CoA hydro-lyase, EC 4.2.1.17
   (S)-3-Hydroxybutyryl-CoA <-> H2O + Crotonyl-CoA  (cytosol)

4. Butanoyl-CoA:oxygen 2-oxidoreductase, EC 1.3.3.6, 1.3.99.2, 1.3.99.3, 1.3.99.-
   Crotonyl-CoA + FADH2 -> FAD + Butyryl-CoA  (cytosol)

5. Octanoyl-CoA:oxygen 2-oxidoreductase, EC 1.3.3.6, 1.3.99.3, 1.3.99.13, 1.3.99.-
   FADH2 + (2E)-Octenoyl-CoA -> FAD + Octanoyl-CoA  (cytosol)

6. Lauroyl-CoA:(acceptor) 2,3-oxidoreductase, EC 1.3.3.6, 1.3.99.3, 1.3.99.13, 1.3.99.-
   FADH2 + (2E)-Dodecenoyl-CoA -> FAD + Lauroyl-CoA  (cytosol)

7. Tetradecanoyl-CoA:(acceptor) 2,3-oxidoreductase, EC 1.3.3.6, 1.3.99.3, 1.3.99.13, 1.3.99.-
   FADH2 + (2E)-Tetradecenoyl-CoA -> FAD + Myristoyl-CoA  (cytosol)

8. Hexanoyl-CoA:(acceptor) 2,3-oxidoreductase, EC 1.3.3.6, 1.3.99.2, 1.3.99.3, 1.3.99.13, 1.3.99.-
   FADH2 + (2E)-Hexenoyl-CoA -> FAD + Hexanoyl-CoA  (cytosol)

9. Decanoyl-CoA:(acceptor) 2,3-oxidoreductase, EC 1.3.3.6, 1.3.99.3, 1.3.99.13, 1.3.99.-
   FADH2 + (2E)-Decenoyl-CoA -> FAD + Decanoyl-CoA  (cytosol)

10. primary_alcohol:NAD+ oxidoreductase, EC 1.1.1.1, 1.1.1.71
   NADH + H+ + RCHO -> NAD + 1-Alcohol  (cytosol)

11. Rubredoxin:NAD+ oxidoreductase, EC 1.18.1.1, 1.18.1.4
   NAD + Reduced rubredoxin <-> NADH + H+ + Oxidized rubredoxin  (cytosol)

Subsystem: Fatty Acid Degradation